One subsystem of outputB (diCenzo-GC/Tn-Core), a genome-scale metabolic model of an organism or community that the file does not name: 16 reactions and 16 genes.
The model file names no subsystems; reactions are grouped by the subsystem or pathway that their identifiers have in BiGG, VMH, KEGG or MetaCyc, so a group may be only a fragment of its pathway.

1. 2-Phospho-D-glycerate hydro-lyase, EC 4.2.1.11
   2-Phospho-D-glycerate ⇌ H2O + Phosphoenolpyruvate  (cytosol)
   Genes: smc01028

2. ATP:pyruvate O2-phosphotransferase, EC 2.7.1.40
   ATP + Pyruvate ⇌ ADP + Phosphoenolpyruvate  (cytosol)
   Genes: smc04005

3. alpha-D-Glucose 1-phosphate 1,6-phosphomutase, EC 5.4.2.2, 5.4.2.5
   Glucose-1-phosphate ⇌ D-glucose-6-phosphate  (cytosol)
   Genes: smc03925

4. alpha-D-Glucose 6-phosphate ketol-isomerase, EC 5.1.3.15, 5.3.1.9
   D-glucose-6-phosphate ⇌ beta-D-Glucose 6-phosphate  (cytosol)
   Genes: smc02163

5. beta-D-Glucose 6-phosphate ketol-isomerase, EC 5.3.1.9
   beta-D-Glucose 6-phosphate ⇌ D-fructose-6-phosphate  (cytosol)
   Genes: smc02163

6. ATP:D-glucose 6-phosphotransferase, EC 2.7.1.1, 2.7.1.2
   ATP + beta-D-Glucose ⇌ ADP + beta-D-Glucose 6-phosphate  (cytosol)
   Genes: smc02835

7. Acetaldehyde:NAD+ oxidoreductase, EC 1.2.1.3, 1.2.1.5
   Acetaldehyde + H2O + NAD → 2 H+ + Acetate + NADH  (cytosol)
   Genes: sma0796

8. Acetate:CoA ligase (AMP-forming), EC 6.2.1.1
   H+ + ATP + Acetate + CoA ⇌ Acetyl-CoA + PPi + AMP  (cytosol)
   Genes: smc04093

9. acetyl-CoA:enzyme N6-(dihydrolipoyl)lysine S-acetyltransferase, EC 2.3.1.12
   Acetyl-CoA + Dihydrolipoamide ⇌ CoA + S-Acetyldihydrolipoamide  (cytosol)
   Genes: smc01032

10. 2-(alpha-Hydroxyethyl)thiamine diphosphate:lipoamide, EC 1.2.4.1
   Lipoamide + 2-Hydroxyethyl-ThPP ⇌ TPP + S-Acetyldihydrolipoamide  (cytosol)
   Genes: smc01031 and smc01030

11. pyruvate:thiamin diphosphate acetaldehydetransferase, EC 1.2.4.1, 2.2.1.6, 4.1.1.1
   H+ + Pyruvate + TPP → CO2 + 2-Hydroxyethyl-ThPP  (cytosol)
   Genes: (smc01431 and smc01430) or (smc01031 and smc01030)

12. 2-Phospho-D-glycerate 2,3-phosphomutase, EC 5.4.2.1, 5.4.2.11, 5.4.2.12
   2-Phospho-D-glycerate ⇌ 3-Phosphoglycerate  (cytosol)
   Genes: smc02838

13. ATP:3-phospho-D-glycerate 1-phosphotransferase, EC 2.7.2.3
   H+ + ATP + 3-Phosphoglycerate ⇌ ADP + 1,3-Bisphospho-D-glycerate  (cytosol)
   Genes: smc03981

14. D-Glyceraldehyde-3-phosphate:NADP+ oxidoreductase(phosphorylating), EC 1.2.1.13, 1.2.1.59
   NADPH + 1,3-Bisphospho-D-glycerate → NADP + Phosphate + Glyceraldehyde3-phosphate  (cytosol)
   Genes: smc03979

15. D-Glyceraldehyde-3-phosphate:NAD+ oxidoreductase(phosphorylating), EC 1.2.1.12, 1.2.1.59
   NAD + Phosphate + Glyceraldehyde3-phosphate ⇌ NADH + 1,3-Bisphospho-D-glycerate  (cytosol)
   Genes: smc03979

16. D-Glyceraldehyde-3-phosphate ketol-isomerase, EC 5.3.1.1
   Glyceraldehyde3-phosphate ⇌ Glycerone-phosphate  (cytosol)
   Genes: smc01023

Subsystem: Glycolysis / Gluconeogenesis